Pathway: Fatty acid metabolism - Pediococcus inopinatus
KEGG pathway pio01212
Organism: Pediococcus inopinatus (Prokaryotes > Bacteria > Bacilli > Pediococcus)
Genes are placed on KEGG's reference pathway by orthology. The organism may not use every step.
Only part of this genome's gene assignments is listed here.
Class: Pathway map

Reactions:
Acetyl-CoA + Malonyl-[acyl-carrier protein] => Acetoacetyl-[acp]. Acetyl-CoA + Malonyl-[acyl-carrier protein] <=> Acetoacetyl-[acp] + CoA + CO2 (R10707, EC 2.3.1.180). Catalysed by 3-oxoacyl-[acyl-carrier-protein] synthase III: PI20285_07355.
